Nucleotide interconversion in Escherichia coli O104 H4 str 2009EL 2071
Subsystem of AGORA2 Escherichia coli O104 H4 str 2009EL 2071, a genome-scale metabolic model of Escherichia coli O104 H4 str 2009EL 2071, version 2.01. It holds 86 reactions and 74 genes.

reaction | equation | compartment | EC | gene rule | PMID
2,3-Cyclic UMP 3-nucleotidohydrolase | 2,3-cyclic UMP(1-) + Water => 3-UMP(2-) + proton | cytosol | 3.1.4.16 | O3O_RS23810 | -
2,3-Cyclic CMP 3-nucleotidohydrolase | 2,3-Cyclic CMP + Water => 3-cmp + proton | cytosol | 3.1.4.16 | O3O_RS23810 | -
2,3-Cyclic AMP 3-nucleotidohydrolase | 2,3-Cyclic AMP + Water => 3-AMP(2-) + proton | cytosol | 3.1.4.16 | O3O_RS23810 | -
2,3-Cyclic GMP 3-nucleotidohydrolase | 2,3-Cyclic GMP + Water => 3-GMP + proton | cytosol | 3.1.4.16 | O3O_RS23810 | -
Adenylate Kinase | AMP + ATP <=> 2 ADP | cytosol | 2.7.4.3 | 1133853.3.4042_17.peg | -
Adentylate Kinase (GTP) | AMP + GTP <=> ADP + GDP | cytosol | 2.7.4.10, 2.7.4.4 | 1133853.3.4042_17.peg | -
Adenylate Cyclase | ATP => 3,5-cyclic AMP(1-) + Diphosphate | cytosol | 4.6.1.1 | (WP_000281680.1 or O3O_RS26295 or O3O_RS03770) or (O3O_RS03770 or WP_000281680.1 or O3O_RS26295) | -
3, 5-Cyclic-Nucleotide Phosphodiesterase | 3,5-cyclic AMP(1-) + Water => AMP + proton | cytosol | 3.1.4.17, 3.1.4.53 | O3O_RS03885 | -
ADPribose Diphosphatase | ADPribose + Water => AMP + 2 proton + alpha-D-Ribose 5-phosphate | cytosol | 3.6.1.13 | WP_000917117.1 or O3O_RS03875 | -
AMP nucleosidase | AMP + Water => Adenine + alpha-D-Ribose 5-phosphate | cytosol | 3.2.2.4 | O3O_RS09985 or WP_001060231.1 | -
adenine deaminase | Adenine + Water + proton => Hypoxanthine + Ammonium | cytosol | 3.5.4.2 | WP_001065695.1 or O3O_RS00220 | -
hypoxanthine dehydrogenase | Water + Hypoxanthine + Nicotinamide adenine dinucleotide => proton + Nicotinamide adenine dinucleotide - reduced + Xanthine | cytosol | 1.17.1.4 | O3O_RS21260 or O3O_RS05250 or O3O_RS05245 or O3O_RS05240 | -
Purine-Nucleoside Phosphorylase (Xanthosine) | hydrogenphosphate + xanthosine <=> alpha-D-Ribose 1-phosphate + Xanthine | cytosol | 2.4.2.-, 2.4.2.1 | O3O_RS22815 or O3O_RS07575 or (WP_000224877.1 or WP_000084573.1) | -
Purine-Nucleoside Phosphorylase (Adenosine) | Adenosine + hydrogenphosphate <=> Adenine + alpha-D-Ribose 1-phosphate | cytosol | 2.4.2.1 | O3O_RS22815 or O3O_RS07575 or (WP_000224877.1 or WP_000084573.1) | -
Ap4A hydrolase | P(1),P(4)-bis(5-adenosyl) tetraphosphate(4-) + Water => 2 ADP + 2 proton | cytosol | 3.6.1.41 | O3O_RS22460 | -
3, 5-Bisphosphate Nucleotidase | Water + adenosine 3,5-bismonophosphate(4-) => AMP + hydrogenphosphate | cytosol | 3.1.3.7, 3.1.3.97 | O3O_RS23805 | -
3,5-Cyclic-nucleotide 5-nucleotidohydrolase | 3,5-Cyclic nucleotide + Water <=> Nucleoside 5-phosphate | cytosol | - | O3O_RS03885 | -
ATPcytidine 5-Phosphotransferase | ATP + Cytidine => ADP + CMP + proton | cytosol | 2.7.1.213, 2.7.1.48 | O3O_RS09420 or WP_001295424.1 or (O3O_RS05625 or WP_000808376.1) | -
cytidine kinase (GTP) | Cytidine + GTP => CMP + GDP + proton | cytosol | 2.7.1.213, 2.7.1.48 | O3O_RS09420 or WP_001295424.1 or (O3O_RS05625 or WP_000808376.1) | -
Cytidylate Kinase (CMP) | ATP + CMP <=> ADP + CDP | cytosol | 2.7.4.14, 2.7.4.25 | O3O_RS17835 or WP_000125016.1 | -
adenylate kinase (CTP) | AMP + CTP <=> ADP + CDP | cytosol | - | 1133853.3.4042_17.peg | -
Nucleoside-Diphosphate Kinase (ATP:CDP) | ATP + CDP <=> ADP + CTP | cytosol | 2.7.4.6 | O3O_RS07030 or WP_000963837.1 | -
dCTP deaminase | CTP + Water + proton => Ammonium + UTP | cytosol | 3.5.4.13 | O3O_RS09425 or WP_001234767.1 | -
CTP Synthase (NH3) | ATP + Ammonium + UTP => ADP + CTP + 2 proton + hydrogenphosphate | cytosol | 6.3.4.2 | O3O_RS05745 or (O3O_RS03155 or WP_000207685.1) | -
ribonucleoside-triphosphate reductase (CTP) | CTP + Reduced thioredoxin => dCTP + Water + Oxidized thioredoxin | cytosol | 1.17.4.2 | O3O_RS23695 | -
adenylate kinase (dCTP) | AMP + dCTP <=> ADP + dCDP | cytosol | - | 1133853.3.4042_17.peg | -
Cytidylate Kinase (dCMP) | ATP + dCMP <=> ADP + dCDP | cytosol | 2.7.4.13, 2.7.4.14, 2.7.4.25 | O3O_RS17835 or WP_000125016.1 | -
Nucleoside-Diphosphate Kinase (ATP:dCDP) | ATP + dCDP <=> ADP + dCTP | cytosol | 2.7.4.6 | O3O_RS07030 or WP_000963837.1 | -
dCTP deaminase | dCTP + Water + proton => dUTP + Ammonium | cytosol | 3.5.4.13 | WP_001234767.1 or O3O_RS09425 | -
adenylate kinase (dUTP) | AMP + dUTP <=> ADP + dUDP | cytosol | - | 1133853.3.4042_17.peg | -
Nucleoside-Diphosphate Kinase (ATP:dUDP) | ATP + dUDP <=> ADP + dUTP | cytosol | 2.7.4.6 | O3O_RS07030 or WP_000963837.1 | -
ATP:dUMP Phosphotransferase | ATP + dUMP <=> ADP + dUDP | cytosol | 3.2.1.18 | WP_001295237.1 or O3O_RS24735 or O3O_RS00560 | -
UTPcytidine 5-phosphotransferase | Cytidine + UTP => CMP + proton + UDP | cytosol | 2.7.1.48 | O3O_RS09420 or WP_001295424.1 or (O3O_RS05625 or WP_000808376.1) | -
Nucleoside-Diphosphate Kinase (ATP:UDP) | ATP + UDP <=> ADP + UTP | cytosol | 2.7.4.6 | 1133853.3.1421_16.peg | -
ribonucleoside-triphosphate reductase (UTP) | Reduced thioredoxin + UTP => dUTP + Water + Oxidized thioredoxin | cytosol | 1.17.4.2 | O3O_RS23695 | -
Uridine triphosphate:AMP phosphotransferase | AMP + UTP <=> ADP + UDP | cytosol | 2.7.4.10 | 1133853.3.4042_17.peg | -
Ribonucleoside-Diphosphate Reductase (CDP) | CDP + Reduced thioredoxin => dCDP + Water + Oxidized thioredoxin | cytosol | 1.17.4.1 | O3O_RS08560 or (O3O_RS06330 and O3O_RS06320 and O3O_RS06325) or O3O_RS08565 | -
Deoxyguanylate Kinase (dGMP:ATP) | ATP + dGMP <=> ADP + dGDP | cytosol | 2.7.4.12, 2.7.4.13, 2.7.4.8 | (O3O_RS00560 or WP_001295237.1 or O3O_RS24735) or (WP_001295237.1 or O3O_RS24735 or O3O_RS00560) | -
adenylate kinase (dGTP) | AMP + dGTP <=> ADP + dGDP | cytosol | - | 1133853.3.4042_17.peg | -
Nucleoside-Diphosphate Kinase (ATP:dGDP) | ATP + dGDP <=> ADP + dGTP | cytosol | 2.7.4.6 | O3O_RS07030 or WP_000963837.1 | -
Nucleoside triphosphate tripolyhydrolase | dGTP + Water => Deoxyguanosine + triphosphate(5-) | cytosol | 3.1.5.1 | WP_000057094.1 | -
adenylate kinase (Inorganic triphosphate) | AMP + triphosphate(5-) <=> ADP + Diphosphate | cytosol | 2.7.4.3 | O3O_RS20290 or WP_001220233.1 | -
Deoxyuridine Kinase (ATP:Deoxyuridine) | ATP + Deoxyuridine => ADP + dUMP + proton | cytosol | 2.7.1.145, 2.7.1.21 | (O3O_RS15000 or WP_000068079.1) or WP_001173673.1 | -
Thymidylate Synthase | dUMP + 5,10-Methylenetetrahydrofolate => 7,8-Dihydrofolate + dTMP | cytosol | 2.1.1.45 | 1133853.3.1113_20.peg | -
DTMP Kinase | ATP + dTMP => ADP + dTDP | cytosol | 2.7.4.12, 2.7.4.13, 2.7.4.9 | O3O_RS15975 or WP_001257000.1 | -
adenylate kinase (dTTP) | AMP + dTTP <=> ADP + dTDP | cytosol | - | 1133853.3.4042_17.peg | -
Nucleoside-Diphosphate Kinase (ATP:dTDP) | ATP + dTDP <=> ADP + dTTP | cytosol | 2.7.4.6 | O3O_RS07030 or WP_000963837.1 | -
Deoxyuridine Phosphorylase | Deoxyuridine + hydrogenphosphate <=> 2-Deoxy-D-ribose 1-phosphate + uracil | cytosol | 2.4.2.1, 2.4.2.2, 2.4.2.3, 2.4.2.4 | O3O_RS22815 or (WP_000084573.1 or WP_000224877.1) | -
guanosine-5-triphosphate,3-diphosphate diphosphatase | Guanosine 3-diphosphate 5-triphosphate + Water => proton + hydrogenphosphate + Guanosine 3,5-bis(diphosphate) | cytosol | 3.6.1.40 | WP_001384924.1 or O3O_RS26440 | -
guanosine-3,5-bis(diphosphate) 3-diphosphatase | Water + Guanosine 3,5-bis(diphosphate) => GDP + Diphosphate | cytosol | 3.1.7.2 | O3O_RS05725 or O3O_RS00550 | -
Inosine hydrolase | Water + Inosine => Hypoxanthine + D-ribose | cytosol | 3.2.2.8 | O3O_RS22570 or O3O_RS08915 | -
Nucleoside-Diphosphate Kinase (ATP:GDP) | ATP + GDP <=> ADP + GTP | cytosol | 2.7.4.6 | O3O_RS07030 or WP_000963837.1 | -
Nucleoside-Diphosphate Kinase (ATP:DIDP) | ATP + dIDP <=> ADP + dITP(4-) | cytosol | 2.7.4.6 | WP_000963837.1 | -
ATP:nucleoside-phosphate phosphotransferase | ATP + Nucleoside phosphate <=> ADP + Nucleoside diphosphate | cytosol | - | O3O_RS00560 or WP_001295237.1 or O3O_RS24735 | -
5-Nucleotidase (dAMP) | dAMP(2-) + Water => 2-deoxyadenosine + hydrogenphosphate | cytosol | 3.1.3.5, 3.1.3.89 | O3O_RS20260 | -
Deoxyadenosine Deaminase | 2-deoxyadenosine + Water + proton => Deoxyinosine + Ammonium | cytosol | 3.5.4.4 | O3O_RS12575 or WP_000567490.1 | -
5-Nucleotidase (AMP) | AMP + Water => Adenosine + hydrogenphosphate | cytosol | 3.1.3.5 | O3O_RS20260 | -
Adenosine Kinase | Adenosine + ATP => ADP + AMP + proton | cytosol | 2.7.1.20, 2.7.1.74 | O3O_RS22195 or WP_001269527.1 | -
5-Nucleotidase (dGMP) | dGMP + Water => Deoxyguanosine + hydrogenphosphate | cytosol | 3.1.3.5, 3.1.3.89 | O3O_RS20260 | -
3, 5-Cyclic-Nucleotide Phosphodiesterase | 3,5-cyclic GMP(1-) + Water => GMP + proton | cytosol | 3.1.4.17, 3.1.4.35 | O3O_RS03885 | -
Guanylate Kinase (GMP:ATP) | ATP + GMP <=> ADP + GDP | cytosol | 2.7.4.8 | (O3O_RS00560 or WP_001295237.1 or O3O_RS24735) or (WP_001295237.1 or O3O_RS24735 or O3O_RS00560) | -
guanylate kinase (GMPdATP) | dATP + GMP <=> dADP + GDP | cytosol | 2.7.4.8 | O3O_RS00560 or O3O_RS24735 or WP_001295237.1 | -
adenylate kinase (dATP) | AMP + dATP <=> ADP + dADP | cytosol | - | 1133853.3.4042_17.peg | -
Nucleoside-Diphosphate Kinase (ATP:dADP) | ATP + dADP <=> ADP + dATP | cytosol | 2.7.4.6 | O3O_RS07030 or WP_000963837.1 | -
ATP:AMP Phosphotransferase Ec:2.7.4.11 | ATP + dAMP(2-) <=> ADP + dADP | cytosol | 2.7.4.11 | O3O_RS20290 or WP_001220233.1 | -
GMP Reductase | GMP + 2 proton + Nicotinamide adenine dinucleotide phosphate - reduced => IMP + Nicotinamide adenine dinucleotide phosphate + Ammonium | cytosol | 1.7.1.7 | 1133853.3.4432.peg | -
Adenylosuccinate Synthase | L-aspartate + GTP + IMP => N6-(1,2-Dicarboxyethyl)-AMP + GDP + 2 proton + hydrogenphosphate | cytosol | 6.3.4.4 | 1133853.3.4803.peg | -
IMP Dehydrogenase | Water + IMP + Nicotinamide adenine dinucleotide => proton + Nicotinamide adenine dinucleotide - reduced + Xanthosine 5-phosphate | cytosol | 1.1.1.205 | 1133853.3.1433_19.peg | -
GMP Synthase | ATP + L-glutamine + Water + Xanthosine 5-phosphate => AMP + L-glutamate + GMP + 2 proton + Diphosphate | cytosol | 6.3.5.2 | 1133853.3.1432_17.peg | -
5-Nucleotidase (GMP) | GMP + Water => Guanosine + hydrogenphosphate | cytosol | 3.1.3.5 | O3O_RS20260 | -
Guanosine ribohydrolase | Guanosine + Water => Guanine + D-ribose | cytosol | 3.2.2.1 | O3O_RS08915 or O3O_RS22570 | -
guanosine kinase | ATP + Guanosine => ADP + GMP + proton | cytosol | 2.7.1.73 | O3O_RS20275 | -
Guanosine Aminohydrolase | Guanosine + Water + proton <=> Ammonium + xanthosine | cytosol | 3.5.4.15 | O3O_RS09610 | -
Xanthosine hydrolase | Water + xanthosine => D-ribose + Xanthine | cytosol | 3.2.2.8 | O3O_RS08915 or O3O_RS22570 | -
5-Nucleotidase (XMP) | Water + Xanthosine 5-phosphate => hydrogenphosphate + xanthosine | cytosol | 3.1.3.5 | O3O_RS20260 | -
Ribonucleoside-Diphosphate Reductase (ADP) | ADP + Reduced thioredoxin => dADP + Water + Oxidized thioredoxin | cytosol | 1.17.4.1 | O3O_RS08560 or (O3O_RS06325 and O3O_RS06330 and O3O_RS06320) or O3O_RS08565 | -
Ribonucleoside-Diphosphate Reductase (GDP) | GDP + Reduced thioredoxin => dGDP + Water + Oxidized thioredoxin | cytosol | 1.17.4.1 | O3O_RS08560 or (O3O_RS06330 and O3O_RS06320 and O3O_RS06325) or O3O_RS08565 | -
Ribonucleoside-Diphosphate Reductase (UDP) | Reduced thioredoxin + UDP => dUDP + Water + Oxidized thioredoxin | cytosol | 1.17.4.1 | O3O_RS08560 or (O3O_RS06325 and O3O_RS06330 and O3O_RS06320) or O3O_RS08565 | -
ribonucleoside-triphosphate reductase (ATP) | ATP + Reduced thioredoxin => dATP + Water + Oxidized thioredoxin | cytosol | 1.17.4.2 | O3O_RS23695 | -
ribonucleoside-triphosphate reductase (GTP) | GTP + Reduced thioredoxin => dGTP + Water + Oxidized thioredoxin | cytosol | 1.17.4.2 | O3O_RS23695 | -
Sulfate Adenylyltransferase | ATP + proton + sulfate => 5-adenylyl sulfate(2-) + Diphosphate | cytosol | 2.7.7.4 | 1133853.3.1198_10.peg or 1133853.3.1199_9.peg | -
Adenylyl-Sulfate Kinase | 5-adenylyl sulfate(2-) + ATP => ADP + proton + Phosphoadenosine phosphosulfate | cytosol | 2.7.1.25 | 1133853.3.1200.peg | -
Thymidine Kinase (ATP:Thymidine) | ATP + Thymidine => ADP + dTMP + proton | cytosol | 2.7.1.145, 2.7.1.21 | (WP_000068079.1 or O3O_RS15000) or WP_001173673.1 | -
UMP Kinase | ATP + UMP <=> ADP + UDP | cytosol | 2.7.4.14, 2.7.4.22, 2.7.4.4 | (WP_001220233.1 or O3O_RS20290) or (O3O_RS24735 or WP_001295237.1 or O3O_RS00560) | -
ITPcytidine 5-phosphotransferase | Cytidine + ITP(3-) => CMP + proton + IDP(3-) | cytosol | 2.7.4.14 | (O3O_RS17835 or WP_000125016.1) or (WP_000808376.1 or O3O_RS05625) | -
Nucleoside-Diphosphate Kinase (ATP:IDP) | ATP + IDP(3-) <=> ADP + ITP(3-) | cytosol | 2.7.4.6 | O3O_RS07030 or WP_000963837.1 | -

Genes: O3O_RS23810, WP_001065695.1, O3O_RS00220, 1133853.3.4042_17.peg, O3O_RS20290, WP_001220233.1, WP_000281680.1, O3O_RS26295, O3O_RS03770, O3O_RS22195, WP_001269527.1, WP_000917117.1, O3O_RS03875, 1133853.3.1200.peg, 1133853.3.4803.peg, O3O_RS09985, WP_001060231.1, O3O_RS22460, O3O_RS23805, O3O_RS03885, O3O_RS05745, O3O_RS03155, WP_000207685.1, O3O_RS09420, WP_001295424.1, O3O_RS05625, WP_000808376.1, O3O_RS17835, WP_000125016.1, O3O_RS12575, WP_000567490.1, WP_001234767.1, O3O_RS09425, O3O_RS00560, WP_001295237.1, O3O_RS24735, O3O_RS15975, WP_001257000.1, O3O_RS15000, WP_000068079.1, WP_001173673.1, O3O_RS22815, WP_000084573.1, WP_000224877.1, 1133853.3.4432.peg, 1133853.3.1432_17.peg, O3O_RS08915, O3O_RS22570, O3O_RS20275, WP_001384924.1, O3O_RS26440, O3O_RS21260, O3O_RS05250, O3O_RS05245, O3O_RS05240, 1133853.3.1433_19.peg, O3O_RS07030, WP_000963837.1, 1133853.3.1421_16.peg, O3O_RS20260, WP_000057094.1, O3O_RS05725, O3O_RS00550, O3O_RS07575, O3O_RS08560, O3O_RS06325, O3O_RS06330, O3O_RS06320, O3O_RS08565, O3O_RS23695, 1133853.3.1198_10.peg, 1133853.3.1199_9.peg, 1133853.3.1113_20.peg, O3O_RS09610